A KEGG organism pathway
Organism: Desulfosporosinus orientis (Prokaryotes > Bacteria > Clostridia > Desulfosporosinus) (part 2 of 2)
The steps and any description are KEGG's general ones. This genome's genes are matched to them by orthology.

## Further reactions
* L-Aspartate <=> Oxaloacetate. L-Aspartate + 2-Oxoglutarate <=> Oxaloacetate + L-Glutamate (R00355, EC 2.6.1.1). Catalysed by aspartate aminotransferase: Desor_3530.
* Oxaloacetate <=> Phosphoenolpyruvate. ATP + Oxaloacetate <=> ADP + Phosphoenolpyruvate + CO2 (R00341, EC 4.1.1.49). Catalysed by phosphoenolpyruvate carboxykinase (ATP): Desor_1340.
* 3-(O-Geranylgeranyl)-sn-glycerol 1-phosphate <=> 2,3-Bis-(O-geranylgeranyl)-sn-glycerol 1-phosphate. Geranylgeranyl diphosphate + 3-(O-Geranylgeranyl)-sn-glycerol 1-phosphate <=> Diphosphate + 2,3-Bis-(O-geranylgeranyl)-sn-glycerol 1-phosphate (R04520, EC 2.5.1.42). Catalysed by geranylgeranylglycerol-phosphate geranylgeranyltransferase: Desor_2061.
* 2,3-Bis-(O-geranylgeranyl)-sn-glycerol 1-phosphate <=> 2,3-Bis-(O-phytanyl)-sn-glycerol 1-phosphate. 2,3-Bis-(O-phytanyl)-sn-glycerol 1-phosphate + 8 NAD+ <=> 2,3-Bis-(O-geranylgeranyl)-sn-glycerol 1-phosphate + 8 NADH + 8 H+ (R10325, EC 1.3.1.101). Catalysed by digeranylgeranylglycerophospholipid reductase: Desor_4339.
* 2,3-Bis-(O-geranylgeranyl)-sn-glycerol 1-phosphate <=> 2,3-Bis-(O-phytanyl)-sn-glycerol 1-phosphate. 2,3-Bis-(O-phytanyl)-sn-glycerol 1-phosphate + 8 NADP+ <=> 2,3-Bis-(O-geranylgeranyl)-sn-glycerol 1-phosphate + 8 NADPH + 8 H+ (R10326, EC 1.3.1.101). Catalysed by digeranylgeranylglycerophospholipid reductase: Desor_4339.
* 2,3-Bis-(O-geranylgeranyl)-sn-glycerol 1-phosphate <=> 2,3-Bis-(O-phytanyl)-sn-glycerol 1-phosphate. 2,3-Bis-(O-phytanyl)-sn-glycerol 1-phosphate + Acceptor <=> 2,3-Bis-(O-geranylgeranyl)-sn-glycerol 1-phosphate + Reduced acceptor (R10331, EC 1.3.7.11). Catalysed by digeranylgeranylglycerophospholipid reductase: Desor_4339.
* Pyruvate <=> Phosphoenolpyruvate. ATP + Pyruvate + H2O <=> AMP + Phosphoenolpyruvate + Orthophosphate (R00199, EC 2.7.9.2). Catalysed by pyruvate, water dikinase: Desor_2514.
* Pyruvate <=> Phosphoenolpyruvate. ATP + Pyruvate <=> ADP + Phosphoenolpyruvate (R00200, EC 2.7.1.40). Catalysed by pyruvate kinase: Desor_2023, Desor_3217.
* Pyruvate <=> Acetyl-CoA. Pyruvate + CoA + NAD+ <=> Acetyl-CoA + CO2 + NADH + H+ (R00209, EC 1.2.1.104). Catalysed by dihydrolipoyl dehydrogenase: Desor_1246, Desor_4829; pyruvate dehydrogenase E2 component (dihydrolipoyllysine-residue acetyltransferase): Desor_4331.
* Pyruvate <=> Acetyl-CoA. 2 Reduced ferredoxin + Acetyl-CoA + CO2 + 2 H+ <=> 2 Oxidized ferredoxin + Pyruvate + CoA (R01196, EC 1.2.7.1, 1.2.7.11). Catalysed by pyruvate ferredoxin oxidoreductase alpha subunit: Desor_4591; pyruvate ferredoxin oxidoreductase beta subunit: Desor_4590; pyruvate ferredoxin oxidoreductase delta subunit: Desor_4592; pyruvate ferredoxin oxidoreductase gamma subunit: Desor_4589; 2-oxoglutarate/2-oxoacid ferredoxin oxidoreductase subunit alpha: Desor_1056, Desor_1873, Desor_4062; 2-oxoglutarate/2-oxoacid ferredoxin oxidoreductase subunit beta: Desor_1057, Desor_1874, Desor_4061; pyruvate-ferredoxin/flavodoxin oxidoreductase: Desor_0023, Desor_4087.
* (S)-4-Hydroxymandelate <=> 4-Hydroxyphenylglyoxylate. (S)-4-Hydroxymandelate + Oxygen <=> 4-Hydroxyphenylglyoxylate + Hydrogen peroxide (R06633, EC 1.1.3.46). Catalysed by 4-hydroxymandelate oxidase: Desor_5480.
* L-Tyrosine <=> 3-(4-Hydroxyphenyl)pyruvate. L-Tyrosine + 2-Oxoglutarate <=> 3-(4-Hydroxyphenyl)pyruvate + L-Glutamate (R00734, EC 2.6.1.1, 2.6.1.9). Catalysed by histidinol-phosphate aminotransferase: Desor_0736, Desor_4961; aspartate aminotransferase: Desor_3530.
* Dimethylallyl diphosphate <=> tRNA containing 6-isopentenyladenosine. Dimethylallyl diphosphate + tRNA adenine <=> Diphosphate + tRNA containing 6-isopentenyladenosine (R01122, EC 2.5.1.75). Catalysed by tRNA dimethylallyltransferase: Desor_3204.
* Chorismate <=> 3-[(1-Carboxyvinyl)oxy]benzoate. Chorismate <=> 3-[(1-Carboxyvinyl)oxy]benzoate + H2O (R10666, EC 4.2.1.151). Catalysed by chorismate dehydratase: Desor_3417.
* 3-[(1-Carboxyvinyl)oxy]benzoate <=> 6-Amino-6-deoxyfutalosine. S-Adenosyl-L-methionine + 3-[(1-Carboxyvinyl)oxy]benzoate + H2O <=> 6-Amino-6-deoxyfutalosine + L-Methionine + HCO3- (R10667, EC 2.5.1.120). Catalysed by aminodeoxyfutalosine synthase: Desor_1299, Desor_3397.
* Dehypoxanthine futalosine <=> Cyclic dehypoxanthine futalosine. Dehypoxanthine futalosine + S-Adenosyl-L-methionine <=> Cyclic dehypoxanthine futalosine + 5'-Deoxyadenosine + L-Methionine (R08588, EC 1.21.98.1). Catalysed by cyclic dehypoxanthinyl futalosine synthase: Desor_1300.
* Cyclic dehypoxanthine futalosine <=> 1,4-Dihydroxy-6-naphthoate. Cyclic dehypoxanthine futalosine <=> 1,4-Dihydroxy-6-naphthoate + Glycerone (R08589, EC 4.1.99.29). Catalysed by 5,8-dihydroxy-2-naphthoate synthase: Desor_0801.
* Menaquinone <=> Menaquinol. Menaquinone + H+ + NADH <=> Menaquinol + NAD+ (R02964, EC 1.6.5.2). Catalysed by NAD(P)H dehydrogenase (quinone): Desor_2351.
* Futalosine <=> Dehypoxanthine futalosine. Futalosine + H2O <=> Dehypoxanthine futalosine + Hypoxanthine (R08587, EC 3.2.2.26). Catalysed by futalosine hydrolase: Desor_0800.
* Phylloquinol <=> Phylloquinone. Phylloquinone + NADH + H+ <=> Phylloquinol + NAD+ (R03816, EC 1.6.5.2). Catalysed by NAD(P)H dehydrogenase (quinone): Desor_2351.
* L-Valine <=> 3-Methyl-2-oxobutanoic acid. L-Valine + Pyruvate <=> 3-Methyl-2-oxobutanoic acid + L-Alanine (R01215, EC 2.6.1.66). Catalysed by alanine-synthesizing transaminase: Desor_4266.
* L-Valine <=> 3-Methyl-2-oxobutanoic acid. L-Valine + H2O + NAD+ <=> 3-Methyl-2-oxobutanoic acid + Ammonia + NADH + H+ (R01434, EC 1.4.1.9). Catalysed by leucine dehydrogenase: Desor_1054.
* L-Isoleucine <=> (S)-3-Methyl-2-oxopentanoic acid. L-Isoleucine + NAD+ + H2O <=> (S)-3-Methyl-2-oxopentanoic acid + Ammonia + NADH + H+ (R02196, EC 1.4.1.9). Catalysed by leucine dehydrogenase: Desor_1054.
* 2-Oxoglutarate <=> Succinyl-CoA. 2 Reduced ferredoxin + Succinyl-CoA + CO2 + 2 H+ <=> 2 Oxidized ferredoxin + 2-Oxoglutarate + CoA (R01197, EC 1.2.7.11, 1.2.7.3). Catalysed by 2-oxoglutarate/2-oxoacid ferredoxin oxidoreductase subunit alpha: Desor_1056, Desor_1873, Desor_4062; 2-oxoglutarate/2-oxoacid ferredoxin oxidoreductase subunit beta: Desor_1057, Desor_1874, Desor_4061; 2-oxoglutarate ferredoxin oxidoreductase subunit delta: Desor_1055, Desor_1119, Desor_1872, Desor_4063; 2-oxoglutarate ferredoxin oxidoreductase subunit gamma: Desor_1058, Desor_1875, Desor_4060.
* 2-Oxoglutarate <=> Succinyl-CoA. 2-Oxoglutarate + CoA + NAD+ <=> Succinyl-CoA + CO2 + NADH + H+ (R08549, EC 1.2.1.105). Catalysed by dihydrolipoyl dehydrogenase: Desor_1246, Desor_4829.
* L-Glutamate <=> 2-Oxoglutarate. 2 L-Glutamate + NADP+ <=> L-Glutamine + 2-Oxoglutarate + NADPH + H+ (R00114, EC 1.4.1.13). Catalysed by glutamate synthase (NADPH) large chain: Desor_1655; glutamate synthase (NADPH) small chain: Desor_1039, Desor_1274, Desor_1656.
* L-Glutamate <=> L-Glutamyl 5-phosphate. ATP + L-Glutamate <=> ADP + L-Glutamyl 5-phosphate (R00239, EC 2.7.2.11). Catalysed by glutamate 5-kinase: Desor_3539.
* L-Glutamate <=> N-Acetyl-L-glutamate. Acetyl-CoA + L-Glutamate <=> CoA + N-Acetyl-L-glutamate (R00259, EC 2.3.1.1). Catalysed by amino-acid N-acetyltransferase: Desor_3465; glutamate N-acetyltransferase / amino-acid N-acetyltransferase: Desor_0288.
* N-Acetyl-L-glutamate <=> N-Acetyl-L-glutamate 5-phosphate. ATP + N-Acetyl-L-glutamate <=> ADP + N-Acetyl-L-glutamate 5-phosphate (R02649, EC 2.7.2.8). Catalysed by acetylglutamate kinase: Desor_0289.
* Uroporphyrinogen I <=> Coproporphyrinogen I. Uroporphyrinogen I <=> Coproporphyrinogen I + 4 CO2 (R04972, EC 4.1.1.37). Catalysed by uroporphyrinogen decarboxylase: Desor_1557, Desor_1608, Desor_2501, Desor_2622, Desor_2865.
* 3-Phospho-D-glycerate <=> 3-Phospho-D-glyceroyl phosphate. ATP + 3-Phospho-D-glycerate <=> ADP + 3-Phospho-D-glyceroyl phosphate (R01512, EC 2.7.2.3). Catalysed by phosphoglycerate kinase: Desor_5460.
* 3-Phospho-D-glycerate <=> 3-Phosphonooxypyruvate. 3-Phospho-D-glycerate + NAD+ <=> 3-Phosphonooxypyruvate + NADH + H+ (R01513, EC 1.1.1.95). Catalysed by D-3-phosphoglycerate dehydrogenase / 2-oxoglutarate reductase: Desor_0887.
* L-Serine <=> Pyruvate. L-Serine <=> Pyruvate + Ammonia (R00220, EC 4.3.1.17, 4.3.1.19). Catalysed by L-serine dehydratase: Desor_0452, Desor_4717, Desor_4718; threonine dehydratase: Desor_0602.
* L-Serine <=> O-Phospho-L-serine. O-Phospho-L-serine + H2O <=> L-Serine + Orthophosphate (R00582, EC 3.1.3.3). Catalysed by phosphoserine phosphatase: Desor_3349.
* O-Phospho-L-serine <=> 3-Phosphonooxypyruvate. O-Phospho-L-serine + 2-Oxoglutarate <=> 3-Phosphonooxypyruvate + L-Glutamate (R04173, EC 2.6.1.52). Catalysed by phosphoserine aminotransferase: Desor_0886.
* L-Cystathionine <=> L-Homocysteine. L-Cystathionine + H2O <=> L-Homocysteine + Ammonia + Pyruvate (R01286, EC 4.4.1.13). Catalysed by cysteine-S-conjugate beta-lyase: Desor_2188.
* L-Homocysteine <=> L-Methionine. 5-Methyltetrahydrofolate + L-Homocysteine <=> Tetrahydrofolate + L-Methionine (R00946, EC 2.1.1.13). Catalysed by 5-methyltetrahydrofolate--homocysteine methyltransferase: Desor_1146, Desor_1627, Desor_2729, Desor_2731, Desor_3513, Desor_4398, Desor_5052.
* 2-(2'-Methylthio)ethylmalic acid <=> 3-(2'-Methylthio)ethylmalic acid (R08620, EC 4.2.1.170). Catalysed by 3-isopropylmalate/(R)-2-methylmalate dehydratase large subunit: Desor_0453, Desor_3705, Desor_4587, Desor_4762.
* 2-Oxo-5-methylthiopentanoic acid <=> Homomethionine. 2-Oxo-5-methylthiopentanoic acid + L-Amino acid <=> Homomethionine + 2-Oxo acid (R08622, EC 2.6.1.-). Catalysed by branched-chain amino acid aminotransferase: Desor_1461, Desor_3546.
* D-Glycerate <=> 2-Phospho-D-glycerate. D-Glycerate + ATP <=> 2-Phospho-D-glycerate + ADP (R08572, EC 2.7.1.165). Catalysed by glycerate 2-kinase: Desor_3470.
* 2-Phospho-D-glycerate <=> Phosphoenolpyruvate. 2-Phospho-D-glycerate <=> Phosphoenolpyruvate + H2O (R00658, EC 4.2.1.11). Catalysed by enolase 1/2/3: Desor_5457.
* 2-Phospho-D-glycerate <=> 3-Phospho-D-glycerate (R01518, EC 5.4.2.12). Catalysed by 2,3-bisphosphoglycerate-independent phosphoglycerate mutase: Desor_5458.
* Ammonia <=> Carbamoyl phosphate. ATP + Ammonia + HCO3- <=> ADP + Carbamoyl phosphate + H2O (R00150, EC 2.7.2.2). Catalysed by carbamate kinase: Desor_1374.
* Ammonia <=> L-Glutamine. L-Glutamine + H2O <=> L-Glutamate + Ammonia (R00256, EC 6.3.5.5). Catalysed by carbamoyl-phosphate synthase large subunit: Desor_0292, Desor_4781; carbamoyl-phosphate synthase small subunit: Desor_0291, Desor_4782.
* L-Proline <=> (S)-1-Pyrroline-5-carboxylate. L-Proline + NAD+ <=> (S)-1-Pyrroline-5-carboxylate + NADH + H+ (R01248, EC 1.5.1.2). Catalysed by pyrroline-5-carboxylate reductase: Desor_3540.
* L-Proline <=> (S)-1-Pyrroline-5-carboxylate. L-Proline + NADP+ <=> (S)-1-Pyrroline-5-carboxylate + NADPH + H+ (R01251, EC 1.5.1.2). Catalysed by pyrroline-5-carboxylate reductase: Desor_3540.
* ATP + Glycerol <=> ADP + sn-Glycerol 3-phosphate (R00847, EC 2.7.1.30). Catalysed by glycerol kinase: Desor_5461.
* Links Glycerol and Glycerone. Glycerol + NAD+ <=> Glycerone + NADH + H+ (R01034, EC 1.1.1.6). Catalysed by glycerol dehydrogenase: Desor_4962.
* Links D-Glyceraldehyde and D-Glycerate. D-Glyceraldehyde + NAD+ + H2O <=> D-Glycerate + NADH + H+ (R01752, EC 1.2.1.3). Catalysed by aldehyde dehydrogenase (NAD+): Desor_4311.
* Links Triacylglycerol and 1,2-Diacyl-sn-glycerol. Triacylglycerol + H2O <=> 1,2-Diacyl-sn-glycerol + Fatty acid (R02250, EC 3.1.1.3). Catalysed by triacylglycerol lipase: Desor_2336.
* CDP-diacylglycerol <=> Phosphatidylserine. CDP-diacylglycerol + L-Serine <=> CMP + Phosphatidylserine (R01800, EC 2.7.8.8). Catalysed by CDP-diacylglycerol---serine O-phosphatidyltransferase: Desor_1403, Desor_3384.
* Phosphatidylserine <=> Phosphatidylethanolamine. Phosphatidylserine <=> Phosphatidylethanolamine + CO2 (R02055, EC 4.1.1.65). Catalysed by phosphatidylserine decarboxylase: Desor_3385.
* Phosphatidate <=> CDP-diacylglycerol. CTP + Phosphatidate <=> Diphosphate + CDP-diacylglycerol (R01799, EC 2.7.7.41). Catalysed by phosphatidate cytidylyltransferase: Desor_1401, Desor_4642.
* Phosphatidate <=> 1-Acyl-sn-glycerol 3-phosphate. Phosphatidate + CoA <=> 1-Acyl-sn-glycerol 3-phosphate + Acyl-CoA (R02241, EC 2.3.1.51). Catalysed by 1-acyl-sn-glycerol-3-phosphate acyltransferase: Desor_0590, Desor_1157, Desor_1397, Desor_4451.
* Phosphatidylcholine <=> 1,2-Diacyl-sn-glycerol. Phosphatidylcholine + H2O <=> 1,2-Diacyl-sn-glycerol + Choline phosphate (R01312, EC 3.1.4.3). Catalysed by phospholipase C: Desor_3232.
* 1,2-Diacyl-sn-glycerol <=> Phosphatidate. ATP + 1,2-Diacyl-sn-glycerol <=> ADP + Phosphatidate (R02240, EC 2.7.1.107). Catalysed by diacylglycerol kinase (ATP): Desor_4996.
* Phosphatidylethanolamine <=> 1,2-Diacyl-sn-glycerol. Phosphatidylethanolamine + H2O <=> 1,2-Diacyl-sn-glycerol + Ethanolamine phosphate (R02052, EC 3.1.4.3). Catalysed by phospholipase C: Desor_3232.
* Phosphatidylethanolamine <=> Phosphatidyl-N-methylethanolamine. S-Adenosyl-L-methionine + Phosphatidylethanolamine <=> S-Adenosyl-L-homocysteine + Phosphatidyl-N-methylethanolamine (R02056, EC 2.1.1.17). Catalysed by phosphatidylethanolamine/phosphatidyl-N-methylethanolamine N-methyltransferase: Desor_2379.
* Phosphatidyl-N-methylethanolamine <=> Phosphatidyl-N-dimethylethanolamine. S-Adenosyl-L-methionine + Phosphatidyl-N-methylethanolamine <=> S-Adenosyl-L-homocysteine + Phosphatidyl-N-dimethylethanolamine (R03424, EC 2.1.1.71). Catalysed by phosphatidylethanolamine/phosphatidyl-N-methylethanolamine N-methyltransferase: Desor_2379.
* Phosphatidyl-N-dimethylethanolamine <=> Phosphatidylcholine. S-Adenosyl-L-methionine + Phosphatidyl-N-dimethylethanolamine <=> S-Adenosyl-L-homocysteine + Phosphatidylcholine (R01320, EC 2.1.1.71). Catalysed by phosphatidylethanolamine/phosphatidyl-N-methylethanolamine N-methyltransferase: Desor_2379.
* ADP <=> ATP. ATP + NDP <=> ADP + Nucleoside triphosphate (R00331, EC 2.7.4.6). Catalysed by nucleoside-diphosphate kinase: Desor_0077.
* L-Glutamate 5-semialdehyde <=> L-Glutamyl 5-phosphate. L-Glutamate 5-semialdehyde + Orthophosphate + NADP+ <=> L-Glutamyl 5-phosphate + NADPH + H+ (R03313, EC 1.2.1.41). Catalysed by glutamate-5-semialdehyde dehydrogenase: Desor_3538.
* N-Acetyl-L-glutamate 5-semialdehyde <=> N-Acetyl-L-glutamate 5-phosphate. N-Acetyl-L-glutamate 5-semialdehyde + Orthophosphate + NADP+ <=> N-Acetyl-L-glutamate 5-phosphate + NADPH + H+ (R03443, EC 1.2.1.38). Catalysed by N-acetyl-gamma-glutamyl-phosphate reductase: Desor_0287.
* S-Adenosylmethioninamine + Putrescine <=> Spermidine. S-Adenosylmethioninamine + Putrescine <=> 5'-Methylthioadenosine + Spermidine (R01920, EC 2.5.1.16). Catalysed by spermidine synthase: Desor_0140, Desor_0386.
* sn-Glycerol 3-phosphate <=> Glycerone phosphate. sn-Glycerol 3-phosphate + NAD+ <=> Glycerone phosphate + NADH + H+ (R00842, EC 1.1.1.94). Catalysed by glycerol-3-phosphate dehydrogenase (NAD(P)+): Desor_1164.
* sn-Glycerol 3-phosphate <=> Glycerone phosphate. sn-Glycerol 3-phosphate + NADP+ <=> Glycerone phosphate + NADPH + H+ (R00844, EC 1.1.1.94). Catalysed by glycerol-3-phosphate dehydrogenase (NAD(P)+): Desor_1164.
* sn-Glycerol 3-phosphate <=> Glycerone phosphate. sn-Glycerol 3-phosphate + FAD <=> Glycerone phosphate + FADH2 (R00848, EC 1.1.5.3). Catalysed by glycerol-3-phosphate dehydrogenase: Desor_1544, Desor_5465; glycerol-3-phosphate dehydrogenase subunit B: Desor_5464; glycerol-3-phosphate dehydrogenase subunit C: Desor_5463.
* sn-Glycerol 3-phosphate <=> 1-Acyl-sn-glycerol 3-phosphate. Acyl phosphate + sn-Glycerol 3-phosphate <=> 1-Acyl-sn-glycerol 3-phosphate + Orthophosphate (R12241, EC 2.3.1.275). Catalysed by acyl phosphate:glycerol-3-phosphate acyltransferase: Desor_1163.
* D-Ribulose 5-phosphate <=> D-Xylulose 5-phosphate (R01529, EC 5.1.3.1). Catalysed by ribulose-phosphate 3-epimerase: Desor_4724.
* 2-Polyprenyl-6-methoxy-1,4-benzoquinone <=> 2-Polyprenyl-3-methyl-6-methoxy-1,4-benzoquinone. 2-Polyprenyl-6-methoxy-1,4-benzoquinone + S-Adenosyl-L-methionine <=> 2-Polyprenyl-3-methyl-6-methoxy-1,4-benzoquinone + S-Adenosyl-L-homocysteine (R08774). Catalysed by demethylmenaquinone methyltransferase / 2-methoxy-6-polyprenyl-1,4-benzoquinol methylase: Desor_3431.
* D-Fructose 6-phosphate <=> D-Fructose 1,6-bisphosphate. ATP + D-Fructose 6-phosphate <=> ADP + D-Fructose 1,6-bisphosphate (R00756, EC 2.7.1.11). Catalysed by 6-phosphofructokinase 1: Desor_3357; ATP-dependent phosphofructokinase / diphosphate-dependent phosphofructokinase: Desor_0732.
* D-Fructose 1,6-bisphosphate <=> Glycerone phosphate + D-Glyceraldehyde 3-phosphate (R01068, EC 4.1.2.13). Catalysed by fructose-bisphosphate aldolase, class II: Desor_5543.
* D-Glyceraldehyde 3-phosphate <=> Glycerone phosphate (R01015, EC 5.3.1.1). Catalysed by triosephosphate isomerase (TIM): Desor_5459.
* D-Glyceraldehyde 3-phosphate <=> 3-Phospho-D-glyceroyl phosphate. D-Glyceraldehyde 3-phosphate + Orthophosphate + NAD+ <=> 3-Phospho-D-glyceroyl phosphate + NADH + H+ (R01061, EC 1.2.1.12). Catalysed by glyceraldehyde 3-phosphate dehydrogenase (phosphorylating): Desor_2022, Desor_3218.
* D-Glyceraldehyde 3-phosphate + D-Fructose 6-phosphate <=> D-Erythrose 4-phosphate + D-Xylulose 5-phosphate. D-Fructose 6-phosphate + D-Glyceraldehyde 3-phosphate <=> D-Erythrose 4-phosphate + D-Xylulose 5-phosphate (R01067, EC 2.2.1.1). Catalysed by transketolase: Desor_5491, Desor_5492.
* D-Glyceraldehyde 3-phosphate + Sedoheptulose 7-phosphate <=> D-Xylulose 5-phosphate + D-Ribose 5-phosphate. Sedoheptulose 7-phosphate + D-Glyceraldehyde 3-phosphate <=> D-Ribose 5-phosphate + D-Xylulose 5-phosphate (R01641, EC 2.2.1.1). Catalysed by transketolase: Desor_5491, Desor_5492.
* D-Ribose 5-phosphate <=> 5-Phospho-alpha-D-ribose 1-diphosphate. ATP + D-Ribose 5-phosphate <=> AMP + 5-Phospho-alpha-D-ribose 1-diphosphate (R01049, EC 2.7.6.1). Catalysed by ribose-phosphate pyrophosphokinase: Desor_0058.
* D-Ribose 5-phosphate <=> D-Ribulose 5-phosphate (R01056, EC 5.3.1.6). Catalysed by ribose 5-phosphate isomerase B: Desor_5533.
* D-Glyceraldehyde 3-phosphate + Sedoheptulose 7-phosphate <=> D-Erythrose 4-phosphate + D-Fructose 6-phosphate. Sedoheptulose 7-phosphate + D-Glyceraldehyde 3-phosphate <=> D-Erythrose 4-phosphate + D-Fructose 6-phosphate (R08575, EC 2.2.1.2). Catalysed by transaldolase: Desor_5542.
* D-Fructose 6-phosphate <=> D-Fructose 1,6-bisphosphate. D-Fructose 1,6-bisphosphate + H2O <=> D-Fructose 6-phosphate + Orthophosphate (R00762, EC 3.1.3.11). Catalysed by fructose-1,6-bisphosphatase II: Desor_5541.
* D-Fructose 6-phosphate <=> D-Fructose 1,6-bisphosphate. Diphosphate + D-Fructose 6-phosphate <=> Orthophosphate + D-Fructose 1,6-bisphosphate (R00764, EC 2.7.1.90). Catalysed by ATP-dependent phosphofructokinase / diphosphate-dependent phosphofructokinase: Desor_0732.
* L-2-Aminoadipate <=> 2-Oxoadipate. L-2-Aminoadipate + 2-Oxoglutarate <=> 2-Oxoadipate + L-Glutamate (R01939, EC 2.6.1.39). Catalysed by 2-aminoadipate transaminase: Desor_4580.
* 2-Oxoadipate <=> Glutaryl-CoA. 2-Oxoadipate + CoA + NAD+ <=> Glutaryl-CoA + CO2 + NADH + H+ (R01933, EC 1.2.1.-). Catalysed by dihydrolipoyl dehydrogenase: Desor_1246, Desor_4829.
* Indole <=> L-Tryptophan. L-Serine + Indole <=> L-Tryptophan + H2O (R00674, EC 4.2.1.20). Catalysed by tryptophan synthase alpha chain: Desor_0601; tryptophan synthase beta chain: Desor_0600, Desor_0982.
* S-Adenosyl-L-methionine <=> S-Adenosylmethioninamine. S-Adenosyl-L-methionine + H+ <=> S-Adenosylmethioninamine + CO2 (R00178, EC 4.1.1.50). Catalysed by S-adenosylmethionine decarboxylase: Desor_1296.
* L-Arginine <=> Urea + L-Ornithine. L-Arginine + H2O <=> L-Ornithine + Urea (R00551, EC 3.5.3.1). Catalysed by arginase: Desor_0283.
* L-Arginine <=> L-Citrulline. L-Arginine + H2O <=> L-Citrulline + Ammonia (R00552, EC 3.5.3.6). Catalysed by arginine deiminase: Desor_4042.
* L-Arginine <=> Agmatine. L-Arginine <=> Agmatine + CO2 (R00566, EC 4.1.1.19). Catalysed by arginine decarboxylase: Desor_0033, Desor_0139.
* Agmatine <=> N-Carbamoylputrescine. Agmatine + H2O <=> N-Carbamoylputrescine + Ammonia (R01416, EC 3.5.3.12). Catalysed by agmatine deiminase: Desor_4017.
* Agmatine <=> N1-[(S)-3-amino-3-carboxypropyl]agmatine. N1-[(S)-3-amino-3-carboxypropyl]agmatine + NADP+ + H2O <=> Agmatine + L-Aspartate 4-semialdehyde + NADPH + H+ (R13291, EC 1.5.1.55). Catalysed by carboxyaminopropylagmatine dehydrogenase: Desor_2019.
* N1-[(S)-3-amino-3-carboxypropyl]agmatine <=> N1-(3-Aminopropyl)agmatine. N1-[(S)-3-amino-3-carboxypropyl]agmatine <=> N1-(3-Aminopropyl)agmatine + CO2 (R13284, EC 4.1.1.127). Catalysed by carboxyaminopropylagmatine decarboxylase: Desor_2020.
* Prephenate <=> 3-(4-Hydroxyphenyl)pyruvate. Prephenate + NAD+ <=> 3-(4-Hydroxyphenyl)pyruvate + CO2 + NADH + H+ (R01728, EC 1.3.1.12). Catalysed by prephenate dehydrogenase: Desor_1127.
* Isocitrate <=> Oxalosuccinate. Isocitrate + NADP+ <=> Oxalosuccinate + NADPH + H+ (R01899, EC 1.1.1.42). Catalysed by isocitrate dehydrogenase: Desor_1485.
* Oxalosuccinate <=> 2-Oxoglutarate. Oxalosuccinate <=> 2-Oxoglutarate + CO2 (R00268, EC 1.1.1.42). Catalysed by isocitrate dehydrogenase: Desor_1485.
* (S)-Malate <=> Fumarate. (S)-Malate <=> Fumarate + H2O (R01082, EC 4.2.1.2). Catalysed by fumarate hydratase subunit alpha: Desor_5263; fumarate hydratase subunit beta: Desor_5262.
* D-Glucose 1-phosphate <=> alpha-D-Glucose 6-phosphate (R00959, EC 5.4.2.2). Catalysed by phosphoglucomutase: Desor_3292.
* alpha-D-Glucose 6-phosphate <=> beta-D-Glucose 6-phosphate (R02739, EC 5.3.1.9). Catalysed by glucose-6-phosphate isomerase: Desor_3356.
* alpha-D-Glucose 6-phosphate <=> beta-D-Fructose 6-phosphate (R02740, EC 5.3.1.9). Catalysed by glucose-6-phosphate isomerase: Desor_3356.
* alpha-D-Glucose 6-phosphate <=> D-Fructose 6-phosphate (R13199, EC 5.3.1.9). Catalysed by glucose-6-phosphate isomerase: Desor_3356.
* D-Glucose 1-phosphate <=> D-Glucose 6-phosphate (R08639, EC 5.4.2.2). Catalysed by phosphoglucomutase: Desor_3292.
* D-Glucose 6-phosphate <=> D-Glucose. ATP + D-Glucose <=> ADP + D-Glucose 6-phosphate (R00299, EC 2.7.1.1). Catalysed by hexokinase: Desor_4530.
* D-Glucose 6-phosphate <=> D-Fructose 6-phosphate (R00771, EC 5.3.1.9). Catalysed by glucose-6-phosphate isomerase: Desor_3356.
* Starch <=> D-Glucose 1-phosphate. Starch + Orthophosphate <=> Amylose + D-Glucose 1-phosphate (R02111, EC 2.4.1.1). Catalysed by glycogen phosphorylase: Desor_2276.
* L-Homoserine <=> O-Succinyl-L-homoserine. Succinyl-CoA + L-Homoserine <=> CoA + O-Succinyl-L-homoserine (R01777, EC 2.3.1.46). Catalysed by homoserine O-succinyltransferase/O-acetyltransferase: Desor_0429.
* Succinate <=> Succinyl-CoA. ATP + Succinate + CoA <=> ADP + Orthophosphate + Succinyl-CoA (R00405, EC 6.2.1.5). Catalysed by succinyl-CoA synthetase alpha subunit: Desor_0193, Desor_0831, Desor_1680; succinyl-CoA synthetase beta subunit: Desor_0191, Desor_0830, Desor_1679.
* Succinate <=> Fumarate. Quinone + Succinate <=> Hydroquinone + Fumarate (R02164, EC 1.3.5.1). Catalysed by succinate dehydrogenase flavoprotein subunit: Desor_1676, Desor_1691; succinate dehydrogenase iron-sulfur subunit: Desor_1677, Desor_1692; succinate dehydrogenase cytochrome b subunit: Desor_1675, Desor_1690.
* L-Threonine <=> Glycine. L-Threonine <=> Glycine + Acetaldehyde (R00751, EC 4.1.2.48). Catalysed by threonine aldolase: Desor_2028, Desor_3696.
* L-Threonine <=> 2-Oxobutanoate. L-Threonine <=> 2-Oxobutanoate + Ammonia (R00996, EC 4.3.1.19). Catalysed by threonine dehydratase: Desor_0602.
* Aminofructose 6-phosphate <=> Iminoerythrose 4-phosphate. Aminofructose 6-phosphate + D-Ribose 5-phosphate <=> Iminoerythrose 4-phosphate + Sedoheptulose 7-phosphate (R06590, EC 2.2.1.1). Catalysed by transketolase: Desor_5491, Desor_5492.
* AMP <=> ADP. ATP + AMP <=> 2 ADP (R00127, EC 2.7.4.3). Catalysed by adenylate kinase: Desor_0268.
* IMP <=> 1-(5'-Phosphoribosyl)-5-formamido-4-imidazolecarboxamide. IMP + H2O <=> 1-(5'-Phosphoribosyl)-5-formamido-4-imidazolecarboxamide (R01127, EC 3.5.4.10). Catalysed by phosphoribosylaminoimidazolecarboxamide formyltransferase / IMP cyclohydrolase: Desor_0713.
* IMP <=> Xanthosine 5'-phosphate. IMP + NAD+ + H2O <=> Xanthosine 5'-phosphate + NADH + H+ (R01130, EC 1.1.1.205). Catalysed by IMP dehydrogenase: Desor_3472.
* Xanthosine 5'-phosphate <=> Xanthine. Xanthosine 5'-phosphate + Diphosphate <=> Xanthine + 5-Phospho-alpha-D-ribose 1-diphosphate (R02142, EC 2.4.2.22, 2.4.2.8). Catalysed by hypoxanthine phosphoribosyltransferase: Desor_0699; xanthine phosphoribosyltransferase: Desor_1484.
* Xanthosine 5'-phosphate <=> Xanthosine. Xanthosine 5'-phosphate + H2O <=> Xanthosine + Orthophosphate (R02719, EC 3.1.3.5). Catalysed by 5'/3'-nucleotidase: Desor_3336; 2',3'-cyclic-nucleotide 2'-phosphodiesterase / 3'-nucleotidase / 5'-nucleotidase: Desor_3760.
* Xanthosine <=> Xanthine. Xanthosine + Orthophosphate <=> Xanthine + alpha-D-Ribose 1-phosphate (R02297, EC 2.4.2.1). Catalysed by purine-nucleoside phosphorylase: Desor_1067.
* L-Asparagine <=> L-Aspartate. L-Asparagine + H2O <=> L-Aspartate + Ammonia (R00485, EC 3.5.1.1). Catalysed by L-asparaginase: Desor_1980.
* Sulfate <=> Adenylyl sulfate. ATP + Sulfate <=> Diphosphate + Adenylyl sulfate (R00529, EC 2.7.7.4). Catalysed by sulfate adenylyltransferase: Desor_1734.
* L-Asparagine <=> L-Aspartate. ATP + L-Aspartate + L-Glutamine + H2O <=> AMP + Diphosphate + L-Asparagine + L-Glutamate (R00578, EC 6.3.5.4). Catalysed by asparagine synthase (glutamine-hydrolysing): Desor_1449, Desor_5103.
* Ethanol <=> Acetaldehyde. Ethanol + NAD+ <=> Acetaldehyde + NADH + H+ (R00754, EC 1.1.1.1). Catalysed by alcohol dehydrogenase: Desor_1291, Desor_3665.
* 5-Phosphoribosylamine <=> 5-Phospho-alpha-D-ribose 1-diphosphate. 5-Phosphoribosylamine + Diphosphate + L-Glutamate <=> L-Glutamine + 5-Phospho-alpha-D-ribose 1-diphosphate + H2O (R01072, EC 2.4.2.14). Catalysed by amidophosphoribosyltransferase: Desor_0710, Desor_2647.
* L-Leucine <=> 4-Methyl-2-oxopentanoate. L-Leucine + H2O + NAD+ <=> 4-Methyl-2-oxopentanoate + Ammonia + NADH + H+ (R01088, EC 1.4.1.9). Catalysed by leucine dehydrogenase: Desor_1054.
* L-Leucine <=> 4-Methyl-2-oxopentanoate. L-Leucine + 2-Oxoglutarate <=> 4-Methyl-2-oxopentanoate + L-Glutamate (R01090, EC 2.6.1.42). Catalysed by branched-chain amino acid aminotransferase: Desor_1461, Desor_3546.
* Butanoyl-CoA <=> Crotonoyl-CoA. Butanoyl-CoA + FAD <=> FADH2 + Crotonoyl-CoA (R01175, EC 1.3.8.1, 1.3.8.7). Catalysed by butyryl-CoA dehydrogenase: Desor_3043, Desor_3088, Desor_3914; acyl-CoA dehydrogenase: Desor_0822, Desor_2959, Desor_2997, Desor_2998, Desor_3955, Desor_5359.
* beta-D-Glucose <=> beta-D-Glucose 6-phosphate. ATP + beta-D-Glucose <=> ADP + beta-D-Glucose 6-phosphate (R01600, EC 2.7.1.1). Catalysed by hexokinase: Desor_4530.
* Apo-[acyl-carrier protein] <=> Acyl-carrier protein. CoA + Apo-[acyl-carrier protein] <=> Adenosine 3',5'-bisphosphate + Acyl-carrier protein (R01625, EC 2.7.8.7). Catalysed by holo-[acyl-carrier protein] synthase: Desor_0519.
* alpha-D-Glucose <=> alpha-D-Glucose 6-phosphate. ATP + alpha-D-Glucose <=> ADP + alpha-D-Glucose 6-phosphate (R01786, EC 2.7.1.1). Catalysed by hexokinase: Desor_4530.
* N-Acetylornithine <=> N-Acetyl-L-glutamate 5-semialdehyde. N-Acetylornithine + 2-Oxoglutarate <=> N-Acetyl-L-glutamate 5-semialdehyde + L-Glutamate (R02283, EC 2.6.1.11). Catalysed by acetylornithine/N-succinyldiaminopimelate aminotransferase: Desor_0290.
* (R,R)-Butane-2,3-diol <=> (R)-Acetoin. (R,R)-Butane-2,3-diol + NAD+ <=> (R)-Acetoin + NADH + H+ (R02946, EC 1.1.1.4). Catalysed by (R,R)-butanediol dehydrogenase / meso-butanediol dehydrogenase / diacetyl reductase: Desor_4335.
* (S)-3-Hydroxybutanoyl-CoA <=> Crotonoyl-CoA. (S)-3-Hydroxybutanoyl-CoA <=> Crotonoyl-CoA + H2O (R03026, EC 4.2.1.150). Catalysed by short-chain-enoyl-CoA hydratase: Desor_0840, Desor_0847, Desor_0866, Desor_1205, Desor_1223, Desor_1769, Desor_2052, Desor_2529, Desor_2974, Desor_2979, Desor_2988, Desor_3064, Desor_3915.
* (S)-2-Methylbutanoyl-CoA <=> 2-Methylbut-2-enoyl-CoA. (S)-2-Methylbutanoyl-CoA + Acceptor <=> 2-Methylbut-2-enoyl-CoA + Reduced acceptor (R03172, EC 1.3.8.1, 1.3.8.7). Catalysed by butyryl-CoA dehydrogenase: Desor_3043, Desor_3088, Desor_3914; acyl-CoA dehydrogenase: Desor_0822, Desor_2959, Desor_2997, Desor_2998, Desor_3955, Desor_5359.
* 5-Phosphoribosylamine <=> 5'-Phosphoribosylglycinamide. ATP + 5-Phosphoribosylamine + Glycine <=> ADP + Orthophosphate + 5'-Phosphoribosylglycinamide (R04144, EC 6.3.4.13). Catalysed by phosphoribosylamine---glycine ligase: Desor_0714.
* 5'-Phosphoribosylglycinamide <=> 5'-Phosphoribosyl-N-formylglycinamide. 10-Formyltetrahydrofolate + 5'-Phosphoribosylglycinamide <=> Tetrahydrofolate + 5'-Phosphoribosyl-N-formylglycinamide (R04325, EC 2.1.2.2). Catalysed by phosphoribosylglycinamide formyltransferase 1: Desor_0712.
* 5'-Phosphoribosyl-N-formylglycinamide <=> 2-(Formamido)-N1-(5'-phosphoribosyl)acetamidine. ATP + 5'-Phosphoribosyl-N-formylglycinamide + L-Glutamine + H2O <=> ADP + Orthophosphate + 2-(Formamido)-N1-(5'-phosphoribosyl)acetamidine + L-Glutamate (R04463, EC 6.3.5.3). Catalysed by phosphoribosylformylglycinamidine synthase: Desor_2106.
* 2-(Formamido)-N1-(5'-phosphoribosyl)acetamidine <=> Aminoimidazole ribotide. ATP + 2-(Formamido)-N1-(5'-phosphoribosyl)acetamidine <=> ADP + Orthophosphate + Aminoimidazole ribotide (R04208, EC 6.3.3.1). Catalysed by phosphoribosylformylglycinamidine cyclo-ligase: Desor_0711.
* 5-Carboxyamino-1-(5-phospho-D-ribosyl)imidazole <=> 1-(5-Phospho-D-ribosyl)-5-amino-4-imidazolecarboxylate (R07405, EC 5.4.99.18). Catalysed by 5-(carboxyamino)imidazole ribonucleotide mutase: Desor_0707.
* 1-(5-Phospho-D-ribosyl)-5-amino-4-imidazolecarboxylate <=> 1-(5'-Phosphoribosyl)-5-amino-4-(N-succinocarboxamide)-imidazole. ATP + 1-(5-Phospho-D-ribosyl)-5-amino-4-imidazolecarboxylate + L-Aspartate <=> ADP + Orthophosphate + 1-(5'-Phosphoribosyl)-5-amino-4-(N-succinocarboxamide)-imidazole (R04591, EC 6.3.2.6). Catalysed by phosphoribosylaminoimidazole-succinocarboxamide synthase: Desor_0709.
* 1-(5'-Phosphoribosyl)-5-amino-4-(N-succinocarboxamide)-imidazole <=> 1-(5'-Phosphoribosyl)-5-amino-4-imidazolecarboxamide. 1-(5'-Phosphoribosyl)-5-amino-4-(N-succinocarboxamide)-imidazole <=> Fumarate + 1-(5'-Phosphoribosyl)-5-amino-4-imidazolecarboxamide (R04559, EC 4.3.2.2). Catalysed by adenylosuccinate lyase: Desor_0708, Desor_5603.
* 1-(5'-Phosphoribosyl)-5-amino-4-imidazolecarboxamide <=> 1-(5'-Phosphoribosyl)-5-formamido-4-imidazolecarboxamide. 10-Formyltetrahydrofolate + 1-(5'-Phosphoribosyl)-5-amino-4-imidazolecarboxamide <=> Tetrahydrofolate + 1-(5'-Phosphoribosyl)-5-formamido-4-imidazolecarboxamide (R04560, EC 2.1.2.3). Catalysed by phosphoribosylaminoimidazolecarboxamide formyltransferase / IMP cyclohydrolase: Desor_0713.
* 2-Octaprenyl-6-methoxy-1,4-benzoquinone <=> 2-Octaprenyl-3-methyl-6-methoxy-1,4-benzoquinone. 2-Octaprenyl-6-methoxy-1,4-benzoquinone + S-Adenosyl-L-methionine <=> 2-Octaprenyl-3-methyl-6-methoxy-1,4-benzoquinone + S-Adenosyl-L-homocysteine (R04990). Catalysed by demethylmenaquinone methyltransferase / 2-methoxy-6-polyprenyl-1,4-benzoquinol methylase: Desor_3431.
* meso-2,3-Butanediol <=> (S)-Acetoin. meso-2,3-Butanediol + NAD+ <=> (S)-Acetoin + NADH + H+ (R10504, EC 1.1.1.-). Catalysed by (R,R)-butanediol dehydrogenase / meso-butanediol dehydrogenase / diacetyl reductase: Desor_4335.
* UDP-glucose <=> D-Glucose 1-phosphate. UTP + D-Glucose 1-phosphate <=> Diphosphate + UDP-glucose (R00289, EC 2.7.7.9). Catalysed by UTP--glucose-1-phosphate uridylyltransferase: Desor_3603, Desor_5344.
* UDP-glucose <=> Amylose. UDP-glucose + Amylose <=> UDP + Amylose (R00292, EC 2.4.1.11). Catalysed by glycogen synthase: Desor_0335.
* D-Fructose <=> D-Fructose 6-phosphate. ATP + D-Fructose <=> ADP + D-Fructose 6-phosphate (R00760, EC 2.7.1.1). Catalysed by hexokinase: Desor_4530.
* Sucrose <=> D-Fructose. Sucrose + H2O <=> D-Fructose + D-Glucose (R00801, EC 3.2.1.20). Catalysed by alpha-glucosidase: Desor_2280.
* Enzyme N6-(dihydrolipoyl)lysine + NAD+ <=> Enzyme N6-(lipoyl)lysine + NADH + H+ (R07618, EC 1.8.1.4). Catalysed by dihydrolipoyl dehydrogenase: Desor_1246, Desor_4829.

## Other genes on the map
* Desor_4985: pyruvate, phosphate dikinase [K01006; EC 2.7.9.1]
* Desor_4706: fatty acid/phospholipid synthesis protein PlsX [K03621; EC 2.3.1.274]
* Desor_4016: N-carbamoylputrescine amidase [K12251; EC 3.5.1.53]

Name of this pathway: Biosynthesis of secondary metabolites - Desulfosporosinus orientis
KEGG pathway dor01110

## Modules complete in this genome
* Lysine biosynthesis, DAP aminotransferase pathway, aspartate => lysine (M00527)
* Valine/isoleucine biosynthesis, pyruvate => valine / 2-oxobutanoate => isoleucine (M00019)
* Cysteine biosynthesis, serine => cysteine (M00021)
* Tryptophan biosynthesis, chorismate => tryptophan (M00023)
* Histidine biosynthesis, PRPP => histidine (M00026)
* Pantothenate biosynthesis, valine/L-aspartate => pantothenate (M00119)
* Threonine biosynthesis, aspartate => homoserine => threonine (M00018)
* Leucine biosynthesis, 2-oxoisovalerate => 2-oxoisocaproate (M00432)
* Heme biosynthesis, archaea, siroheme => heme (M00847)
